Lactobacillus salivarius strain NCIMB8816 (Tjmoutinho/Lactobacillus): Propanoate metabolism
Organism: Ligilactobacillus salivarius
8 reactions and 10 genes.
The model file names no subsystems; reactions are grouped by the subsystem or pathway that their identifiers have in BiGG, VMH, KEGG or MetaCyc, so a group may be only a fragment of its pathway.

1. (S)-2-Methyl-3-oxopropanoyl-CoA:pyruvate carboxyltransferase, EC 2.1.3.1
   Pyruvate + D-methylmalonyl-CoA <-> Oxaloacetate + Propionyl-CoA  (cytosol)
   Genes: 1624__SBML_DOT/SBML_DOT__peg_._1042

2. Malonyl-CoA:pyruvate carboxytransferase, EC 2.1.3.1
   Pyruvate + Malonyl-CoA <-> Acetyl-CoA + Oxaloacetate  (cytosol)
   Genes: 1624__SBML_DOT/SBML_DOT__peg_._1042

3. propanoyl-CoA:formate C-propanoyltransferase, EC 2.3.1.-, 2.3.1.54
   CoA + 2-Oxobutyrate <-> Formate + Propionyl-CoA  (cytosol)
   Genes: 1624__SBML_DOT/SBML_DOT__peg_._879

4. propanoyl-CoA:phosphate propanoyltransferase, EC 2.3.1.-, 2.3.1.222, 2.3.1.8
   Phosphate + Propionyl-CoA <-> CoA + Propionyl phosphate  (cytosol)
   Genes: 1624__SBML_DOT/SBML_DOT__peg_._1837

5. ATP:propanoate phosphotransferase, EC 2.7.2.1, 2.7.2.15
   ATP + Propionate <-> ADP + Propionyl phosphate  (cytosol)
   Genes: 1624__SBML_DOT/SBML_DOT__peg_._1799 or 1624__SBML_DOT/SBML_DOT__peg_._244

6. 3-oxopropanoate:NADP+ oxidoreductase (CoA-malonylating), EC 1.2.1.-, 1.2.1.18, 1.2.1.75
   NADP + CoA + 3-Oxopropanoate <-> NADPH + H+ + Malonyl-CoA  (cytosol)
   Genes: 1624__SBML_DOT/SBML_DOT__peg_._1107

7. (S)-Methylmalonyl-CoA hydrolase, EC 3.1.2.17
   H2O + D-methylmalonyl-CoA <-> CoA + H+ + Methylmalonate  (cytosol)
   Genes: 1624__SBML_DOT/SBML_DOT__peg_._631

8. 2-Hydroxybutyrate:NAD+ oxidoreductase, EC 1.1.1.27
   NAD + 2-Hydroxybutyrate <-> NADH + H+ + 2-Oxobutyrate  (cytosol)
   Genes: 1624__SBML_DOT/SBML_DOT__peg_._1401 or 1624__SBML_DOT/SBML_DOT__peg_._287 or 1624__SBML_DOT/SBML_DOT__peg_._509

Genes: 1624__SBML_DOT/SBML_DOT__peg_._1042, 1624__SBML_DOT/SBML_DOT__peg_._879, 1624__SBML_DOT/SBML_DOT__peg_._1107, 1624__SBML_DOT/SBML_DOT__peg_._1837, 1624__SBML_DOT/SBML_DOT__peg_._1799, 1624__SBML_DOT/SBML_DOT__peg_._244, 1624__SBML_DOT/SBML_DOT__peg_._631, 1624__SBML_DOT/SBML_DOT__peg_._1401, 1624__SBML_DOT/SBML_DOT__peg_._287, 1624__SBML_DOT/SBML_DOT__peg_._509